8-amino-7-oxononanoate biosynthesis IV in an organism or community that the file does not name
Subsystem of filtered-Reactions.tbl (DriesClose/Validation-PaRMMoSaHN), a genome-scale metabolic model of an organism or community that the file does not name. It holds 14 reactions and 2 genes.

- H+ + NADH + But-2-enoyl-[acyl-carrier protein] -> NAD + Butyryl-ACP in the cytosol. Butyryl-[acyl-carrier protein]:malonyl-CoA C-acyltransferase(decarboxylating, oxoacyl- and enoyl-reducing) (EC 2.3.1.86), encoded by OCPOBL_03320 or OCPOBL_08960.
- H+ + NADH + (2E)-Tetradecenoyl-[acp] -> NAD + Myristoyl-ACP in the cytosol. Tetradecanoyl-[acyl-carrier protein]:malonyl-CoA C-acyltransferase(decarboxylating, oxoacyl- and enoyl-reducing) (EC 2.3.1.86), encoded by OCPOBL_03320 or OCPOBL_08960.
- H+ + NADH + (2E)-Dodecenoyl-[acp] -> NAD + Dodecanoyl-ACP in the cytosol. Dodecanoyl-[acyl-carrier protein]:malonyl-CoA C-acyltransferase(decarboxylating, oxoacyl- and enoyl-reducing) (EC 2.3.1.86), encoded by OCPOBL_03320 or OCPOBL_08960.
- H+ + NADH + (2E)-Octenoyl-[acp] -> NAD + Octanoyl-ACP in the cytosol. Octanoyl-[acyl-carrier protein]:malonyl-CoA C-acyltransferase(decarboxylating, oxoacyl- and enoyl-reducing) (EC 2.3.1.86), encoded by OCPOBL_03320 or OCPOBL_08960.
- H+ + NADH + (2E)-Hexenoyl-[acp] -> NAD + Hexanoyl-ACP in the cytosol. Hexanoyl-[acyl-carrier protein]:malonyl-CoA C-acyltransferase(decarboxylating, oxoacyl- and enoyl-reducing) (EC 2.3.1.86), encoded by OCPOBL_03320 or OCPOBL_08960.
- H+ + NADH + (2E)-Decenoyl-[acp] -> NAD + Decanoyl-ACP in the cytosol. Decanoyl-[acyl-carrier protein]:malonyl-CoA C-acyltransferase(decarboxylating, oxoacyl- and enoyl-reducing) (EC 2.3.1.86), encoded by OCPOBL_03320 or OCPOBL_08960.
- H+ + NADH + (2E)-Hexadecenoyl-[acp] -> NAD + hexadecanoyl-acp in the cytosol. Hexadecanoyl-[acyl-carrier protein]:malonyl-CoA C-acyltransferase(decarboxylating, oxoacyl- and enoyl-reducing) (EC 2.3.1.86), encoded by OCPOBL_03320 or OCPOBL_08960.
- H+ + NADH + trans-2,3-Dehydroacyl-[acyl-carrier protein] -> NAD + Acyl-[acyl-carrier protein] in the cytosol. acyl-[acyl-carrier-protein]:NAD+ oxidoreductase (EC 1.3.1.9), no gene assigned.
- H+ + NADH + (2E)-Octadecenoyl-[acp] -> NAD + Stearoyl-[acyl-carrier protein] in the cytosol. rxn07579 (EC 1.3.1.9), no gene assigned.
- H+ + NADH + trans-3-cis-5-dodecenoyl-[acyl-carrier protein] <-> NAD + cis-dodec-5-enoyl-[acyl-carrier protein] in the cytosol. enoyl-[acyl-carrier-protein] reductase (NADH) (n-C12:1) (EC 1.3.1.9), no gene assigned.
- H+ + NADH + trans-3-cis-7-myristoleoyl-[acyl-carrier protein] <-> NAD + Tetradecenoyl-ACP in the cytosol. enoyl-[acyl-carrier-protein] reductase (NADH) (n-C14:1) (EC 1.3.1.9), no gene assigned.
- H+ + NADH + (2E)-Hexadecenoyl-[acp] -> NAD + Palmitoyl-ACP in the cytosol. trans hexadecenoyl-[acp] reductase (EC 1.3.1.9), no gene assigned.
- H+ + NADH + trans-3-cis-9-palmitoleoyl-[acyl-carrier protein] <-> NAD + Hexadecenoyl-ACP in the cytosol. enoyl-[acyl-carrier-protein] reductase (NADH) (n-C16:1) (EC 1.3.1.9), no gene assigned.
- H+ + NADH + trans-3-cis-11-vacceoyl-[acyl-carrier protein] <-> NAD + Octadecenoyl-ACP in the cytosol. enoyl-[acyl-carrier-protein] reductase (NADH) (n-C18:1) (EC 1.3.1.9), no gene assigned.

Genes: OCPOBL_03320, OCPOBL_08960